# Bacterial invasion of epithelial cells - Burkholderia thailandensis MSMB121
KEGG pathway btd05100
Organism: Burkholderia thailandensis MSMB121 (Prokaryotes > Bacteria > Betaproteobacteria > Burkholderia)
Genes are placed on KEGG's reference pathway by orthology. The organism may not use every step.
Class: Human Diseases > Infectious disease: bacterial

Many pathogenic bacteria can invade phagocytic and non-phagocytic cells and colonize them intracellularly, then become disseminated to other cells. Invasive bacteria induce their own uptake by non-phagocytic host cells (e.g. epithelial cells) using two mechanisms referred to as zipper model and trigger model. Listeria, Staphylococcus, Streptococcus, and Yersinia are examples of bacteria that enter using the zipper model. These bacteria express proteins on their surfaces that interact with cellular receptors, initiating signalling cascades that result in close apposition of the cellular membrane around the entering bacteria. Shigella and Salmonella are the examples of bacteria entering cells using the trigger model. These bacteria use type III secretion systems to inject protein effectors that interact with the actin cytoskeleton.

Genes
BTI_4008: type III effector protein IpaD/SipD/SspD [K13287]
BTI_4010: type III secretion target, IpaC/SipC family protein [K13286]
bipB (BTI_4011): translocator protein BipB [K13285]
bopE (BTI_4004): guanine nucleotide exchange factor BopE [K13741]
